One subsystem of C_acetobutylicum (DriesClose/Validation-PaRMMoSaHN), a genome-scale metabolic model of an organism or community that the file does not name: 47 reactions.

1. Butanoate:CoA ligase (AMP-forming), EC 6.2.1.3
   ATP + CoA + Butyrate => PPi + H+ + AMP + Butyryl-CoA  (cytosol)

2. FACOAL140(ISO), EC 6.2.1.3
   ATP + CoA + fa1 => PPi + AMP + fa1coa  (cytosol)

3. FACOAL150(anteiso), EC 6.2.1.3
   ATP + CoA + fa4 => PPi + AMP + fa4coa  (cytosol)

4. FACOAL150(ISO), EC 6.2.1.3
   ATP + CoA + fa3 => PPi + AMP + fa3coa  (cytosol)

5. FACOAL160(ISO), EC 6.2.1.3
   ATP + CoA + fa6 => PPi + AMP + fa6coa  (cytosol)

6. FACOAL170(anteiso), EC 6.2.1.3
   ATP + CoA + fa12 => PPi + AMP + fa12coa  (cytosol)

7. FACOAL170(ISO), EC 6.2.1.3
   ATP + CoA + fa11 => PPi + AMP + fa11coa  (cytosol)

8. fatty-acid-CoA ligase (decanoate transport via vectoral Co-A coupling), EC 6.2.1.3
   ATP [cytosol] + CoA [cytosol] + H+ [extracellular space] + Decanoate [extracellular space] => PPi [cytosol] + 2 H+ [cytosol] + AMP [cytosol] + Decanoyl-CoA [cytosol]

9. decanoyl-CoA hydrolase, EC 3.1.2.2
   H2O + Decanoyl-CoA => H+ + CoA + Decanoate  (cytosol)

10. fatty-acid--CoA ligase (decanoate), peroxisomal, EC 6.2.1.3
   ATP + CoA + Decanoate => PPi + H+ + AMP + Decanoyl-CoA  (cytosol)

11. fatty-acid-CoA ligase (dodecanoate transport via vectoral Co-A coupling), EC 6.2.1.3
   ATP [cytosol] + CoA [cytosol] + H+ [extracellular space] + ddca [extracellular space] => PPi [cytosol] + 2 H+ [cytosol] + AMP [cytosol] + Lauroyl-CoA [cytosol]

12. lauroyl-CoA hydrolase, EC 3.1.2.2
   H2O + Lauroyl-CoA => H+ + CoA + ddca  (cytosol)

13. acyl-coenzyme A ligase, EC 6.2.1.3
   ATP + CoA + ddca => PPi + H+ + AMP + Lauroyl-CoA  (cytosol)

14. fatty-acid-CoA ligase (tetradecanoate transport via vectoral Co-A coupling), EC 6.2.1.3
   ATP [cytosol] + CoA [cytosol] + H+ [extracellular space] + Myristic acid [extracellular space] => PPi [cytosol] + 2 H+ [cytosol] + AMP [cytosol] + Myristoyl-CoA [cytosol]

15. myristoyl-CoA hydrolase, EC 3.1.2.2
   H2O + Myristoyl-CoA => H+ + CoA + Myristic acid  (cytosol)

16. acyl-coenzyme A ligase, EC 6.2.1.3
   ATP + CoA + Myristic acid => PPi + H+ + AMP + Myristoyl-CoA  (cytosol)

17. fatty-acid-CoA ligase (tetradecenoate transport via vectoral Co-A coupling), EC 6.2.1.3
   ATP [cytosol] + CoA [cytosol] + H+ [extracellular space] + tetradecenoate [extracellular space] => PPi [cytosol] + H+ [cytosol] + AMP [cytosol] + Tetradecenoyl-CoA [cytosol]

18. fatty-acid-CoA ligase (hexadecanoate transport via vectoral Co-A coupling), EC 6.2.1.3
   ATP [cytosol] + CoA [cytosol] + H+ [extracellular space] + Palmitate [extracellular space] => PPi [cytosol] + 2 H+ [cytosol] + AMP [cytosol] + Palmitoyl-CoA [cytosol]

19. Palmitoyl-CoA hydrolase, EC 3.1.2.2
   H2O + Palmitoyl-CoA => H+ + CoA + Palmitate  (cytosol)

20. Palmitate:CoA ligase (AMP-forming), EC 6.2.1.3
   ATP + CoA + Palmitate => PPi + H+ + AMP + Palmitoyl-CoA  (cytosol)

21. fatty-acid-CoA ligase (hexadecenoate transport via vectoral Co-A coupling), EC 6.2.1.3
   ATP [cytosol] + CoA [cytosol] + H+ [extracellular space] + hexadecenoate [extracellular space] => PPi [cytosol] + H+ [cytosol] + AMP [cytosol] + Hexadecenoyl-CoA [cytosol]

22. fatty-acid-CoA ligase (octadecanoate transport via vectoral Co-A coupling), EC 6.2.1.3
   ATP [cytosol] + CoA [cytosol] + H+ [extracellular space] + ocdca [extracellular space] => PPi [cytosol] + 2 H+ [cytosol] + AMP [cytosol] + strcoa [cytosol]

23. Stearoyl-CoA hydrolase, EC 3.1.2.2
   H2O + strcoa => H+ + CoA + ocdca  (cytosol)

24. acyl-coenzyme A ligase, EC 6.2.1.3
   ATP + CoA + ocdca => PPi + H+ + AMP + strcoa  (cytosol)

25. fatty-acid-CoA ligase (octadecenoate transport via vectoral Co-A coupling), EC 6.2.1.3
   ATP [cytosol] + CoA [cytosol] + H+ [extracellular space] + octadecenoate [extracellular space] => PPi [cytosol] + H+ [cytosol] + AMP [cytosol] + Octadecenoyl-CoA [cytosol]

26. fatty-acid-CoA ligase (hexanoate transport via vectoral Co-A coupling), EC 6.2.1.3
   ATP [cytosol] + CoA [cytosol] + H+ [extracellular space] + Hexanoate [extracellular space] => PPi [cytosol] + 2 H+ [cytosol] + AMP [cytosol] + Hexanoyl-CoA [cytosol]

27. fatty-acid-CoA ligase (octanoate transport via vectoral Co-A coupling), EC 6.2.1.3
   ATP [cytosol] + CoA [cytosol] + H+ [extracellular space] + octanoate [extracellular space] => PPi [cytosol] + 2 H+ [cytosol] + AMP [cytosol] + Octanoyl-CoA [cytosol]

28. octanoyl-CoA ligase, EC 6.2.1.3
   ATP + CoA + octanoate => PPi + H+ + AMP + Octanoyl-CoA  (cytosol)

29. fatty-acid--CoA ligase (octadecynoate), EC 6.2.1.3
   ATP + CoA + octadecynoate => PPi + AMP + Octadecynoyl-CoA  (cytosol)

30. fatty-acid--CoA ligase (Iso-C16:1), EC 6.2.1.3
   ATP + CoA + Fatty acid (Iso-C16:1) <=> PPi + H+ + AMP + Iso-C16:1 CoA  (cytosol)

31. fatty-acid--CoA ligase (anteiso-C17:1), EC 6.2.1.3
   ATP + CoA + Fatty acid (Anteiso-C17:1) <=> PPi + H+ + AMP + Anteiso-C17:1 CoA  (cytosol)

32. fatty-acid--CoA ligase (Iso-C17:1), EC 6.2.1.3
   ATP + CoA + Fatty acid (Iso-C17:1) <=> PPi + H+ + AMP + Iso-C17:1 CoA  (cytosol)

33. fatty-acid--CoA ligase (Iso-C14:0), EC 6.2.1.3
   ATP + CoA + fa1 => PPi + AMP + Iso-C14:0 CoA  (cytosol)

34. fatty-acid--CoA ligase (anteiso-C15:0), EC 6.2.1.3
   ATP + CoA + fa4 => PPi + AMP + Anteiso-C15:0 CoA  (cytosol)

35. fatty-acid--CoA ligase (Iso-C15:0), EC 6.2.1.3
   ATP + CoA + fa3 => PPi + AMP + Iso-C15:0 CoA  (cytosol)

36. fatty-acid--CoA ligase (Iso-C16:0), EC 6.2.1.3
   ATP + CoA + fa6 => PPi + AMP + Iso-C16:0 CoA  (cytosol)

37. fatty-acid--CoA ligase (Iso-C17:0), EC 6.2.1.3
   ATP + CoA + fa11 => PPi + AMP + Iso-C17:0 CoA  (cytosol)

38. Icosanoyl-CoA hydrolase, EC 3.1.2.2
   H2O + Icosanoyl-CoA => 2 H+ + CoA + Arachidic acid  (cytosol)

39. Oleoyl-CoA hydrolase, EC 3.1.2.2
   H2O + Oleoyl-CoA => H+ + CoA + Oleate  (cytosol)

40. acyl coa transferase (c18:1(c9)), EC 6.2.1.3
   ATP + CoA + Oleate => PPi + H+ + AMP + cis-octadec-9-enoyl-coa  (cytosol)

41. Linoleoyl-CoA hydrolase, EC 3.1.2.2
   H2O + Linoleoyl-CoA => 2 H+ + CoA + Linoleate  (cytosol)

42. rxn11713, EC 3.1.2.2
   H2O + alpha-Linolenoyl-CoA => 2 H+ + CoA + Linolenate  (cytosol)

43. rxn11714, EC 3.1.2.2
   H2O + (5Z,8Z,11Z,14Z,17Z)-Icosapentaenoyl-CoA => 2 H+ + CoA + Eicosapentaenoic acid  (cytosol)

44. rxn11715, EC 3.1.2.2
   H2O + (4Z,7Z,10Z,13Z,16Z,19Z)-Docosahexaenoyl-CoA => 2 H+ + CoA + Docosahexaenoic acid  (cytosol)

45. rxn11716, EC 3.1.2.2
   H2O + gamma-Linolenoyl-CoA => 2 H+ + CoA + Gamolenic acid  (cytosol)

46. rxn11717, EC 3.1.2.2
   H2O + 8,11,14-Icosatrienoyl-CoA => 2 H+ + CoA + 8,11,14-Icosatrienoate  (cytosol)

47. rxn11718, EC 3.1.2.2
   H2O + Arachidonyl-CoA => 2 H+ + CoA + Arachidonate  (cytosol)

Subsystem: cutin biosynthesis